One subsystem of AGORA2 Haemophilus parahaemolyticus G321, a genome-scale metabolic model of Haemophilus parahaemolyticus G321, version 2.01: 12 reactions and 9 genes.
Reactions are grouped by the subsystem they have in other AGORA2 strains.

1. Methyltransferase, EC 2.1.1.-
   5 Methyltetrahydropteroyltri L glutamate + S-Adenosyl-L-homocysteine + proton <=> S-Adenosyl-L-methionine + Tetrahydropteroyltri L glutamate  (cytoplasm)
   Genes: BN1185_RS08580
   MetaNetX MNXR29256

2. S-adenosylhomocysteine nucleosidase reversible, EC 3.2.2.9
   S-Adenosyl-L-homocysteine + Water <=> Adenine + S-Ribosyl-L-homocysteine  (cytoplasm)
   Genes: BN1185_RS04775 and BN1185_RS04775
   MetaNetX MNXR579

3. S-ribosylhomocysteine cleavage enzyme, EC 4.4.1.21
   S-Ribosyl-L-homocysteine => 4,5-dihydroxy-2,3-pentanedione + L-homocysteine  (cytoplasm)
   Genes: BN1185_RS04545
   MetaNetX MNXR4623

4. 5 methyltetrahydropteroyltriglutamate homocysteine S methyltransferase, EC 2.1.1.14
   5 Methyltetrahydropteroyltri L glutamate + L-homocysteine => L-methionine + Tetrahydropteroyltri L glutamate  (cytoplasm)
   Genes: BN1185_RS08580
   MetaNetX MNXR7613

5. Methionine Adenosyltransferase, EC 2.5.1.6
   ATP + Water + L-methionine => S-Adenosyl-L-methionine + hydrogenphosphate + Diphosphate  (cytoplasm)
   Rhea 21083; KEGG R00177; MetaNetX MNXR101407

6. L-methionine-S-oxide reductase, reversible, EC 1.8.4.13, 1.8.4.14
   L-Methionine Sulfoxide + Reduced thioredoxin <=> Water + L-methionine + Oxidized thioredoxin  (cytoplasm)
   Genes: BN1185_RS08410 or BN1185_RS02460
   MetaNetX MNXR83306

7. cysteine synthase (Thiosulfate), EC 2.5.1.47
   O-Acetyl-L-serine + Reduced thioredoxin + thiosulfate(2-) <=> Acetate + L-cysteine + proton + Sulfite + Oxidized thioredoxin  (cytoplasm)
   Genes: BN1185_RS04395
   MetaNetX MNXR82091

8. O-Acetyl-L-homoserine succinate-lyase (adding cysteine), EC 2.5.1.48
   O-Acetyl-L-homoserine + L-cysteine => Acetate + L-cystathionine + proton  (cytoplasm)
   Genes: BN1185_RS00540
   MetaNetX MNXR79604

9. O-succinylhomoserine lyase reversible, EC 4.2.99.9
   L-cysteine + O-Succinyl-L-homoserine <=> L-cystathionine + proton + Succinate  (cytoplasm)
   Genes: BN1185_RS00540
   MetaNetX MNXR15065

10. O-succinylhomoserine lyase (elimination), reversible, EC 4.2.99.9
   Water + O-Succinyl-L-homoserine <=> 2-Oxobutanoate + proton + Ammonium + Succinate  (cytoplasm)
   Genes: BN1185_RS00540
   MetaNetX MNXR84197

11. Serine acetyltransferase (EC 2.3.1.30)
   Acetyl-CoA + L-serine => O-Acetyl-L-serine + Coenzyme A  (cytoplasm)
   Genes: BN1185_RS04955 or BN1185_RS08740
   MetaNetX MNXR4808

12. cysteine synthase, EC 2.5.1.47
   O-Acetyl-L-serine + Hydrogen sulfide => Acetate + L-cysteine + proton  (cytoplasm)
   Genes: BN1185_RS04395
   MetaNetX MNXR30965

Genes: BN1185_RS08580, BN1185_RS04775, BN1185_RS04395, BN1185_RS00540, BN1185_RS08410, BN1185_RS02460, BN1185_RS04545, BN1185_RS04955, BN1185_RS08740

Subsystem: Methionine and cysteine metabolism